A KEGG organism pathway
Organism: Salinivibrio proteolyticus (Prokaryotes > Bacteria > other Gammaproteobacteria > Salinivibrio)
The steps and any description are KEGG's general ones. This genome's genes are matched to them by orthology.

Reaction sequence 1:
(1) ADP => dADP. dADP + Thioredoxin disulfide + H2O <=> Thioredoxin + ADP (R02017, EC 1.17.4.1). Catalysed by ribonucleoside-diphosphate reductase alpha chain: nrdA (N7E60_05440); ribonucleoside-diphosphate reductase beta chain: nrdB (N7E60_05435).
(2) dADP <=> dATP. ATP + dADP <=> ADP + dATP (R01137, EC 2.7.4.6). Catalysed by nucleoside-diphosphate kinase: ndk (N7E60_11130).
(3) New starting compound: GDP => dGDP. dGDP + Thioredoxin disulfide + H2O <=> GDP + Thioredoxin (R02019, EC 1.17.4.1). Catalysed by ribonucleoside-diphosphate reductase alpha chain: nrdA; ribonucleoside-diphosphate reductase beta chain: nrdB.
(4) dGDP <=> dGTP. ATP + dGDP <=> ADP + dGTP (R01857, EC 2.7.4.6). Catalysed by nucleoside-diphosphate kinase: ndk.
(5) New starting compound: CDP => dCDP. dCDP + Thioredoxin disulfide + H2O <=> Thioredoxin + CDP (R02024, EC 1.17.4.1). Catalysed by ribonucleoside-diphosphate reductase alpha chain: nrdA; ribonucleoside-diphosphate reductase beta chain: nrdB.
(6) dCDP <=> dCTP. ATP + dCDP <=> ADP + dCTP (R02326, EC 2.7.4.6). Catalysed by nucleoside-diphosphate kinase: ndk.
(7) New starting compound: UDP <=> dUDP. dUDP + Thioredoxin disulfide + H2O <=> Thioredoxin + UDP (R02018, EC 1.17.4.1). Catalysed by ribonucleoside-diphosphate reductase alpha chain: nrdA; ribonucleoside-diphosphate reductase beta chain: nrdB.
(8) dUDP <=> dUTP. ATP + dUDP <=> ADP + dUTP (R02331, EC 2.7.4.6). Catalysed by nucleoside-diphosphate kinase: ndk.

Reaction sequence 2:
(1) IMP => Xanthosine 5'-phosphate. IMP + NAD+ + H2O <=> Xanthosine 5'-phosphate + NADH + H+ (R01130, EC 1.1.1.205). Catalysed by IMP dehydrogenase: guaB (N7E60_11080).
(2) Xanthosine 5'-phosphate => GMP. ATP + Xanthosine 5'-phosphate + Ammonia <=> AMP + Diphosphate + GMP (R01230, EC 6.3.5.2). Catalysed by GMP synthase (glutamine-hydrolysing): guaA (N7E60_11075), N7E60_15095. Alternatively: ATP + Xanthosine 5'-phosphate + L-Glutamine + H2O <=> AMP + Diphosphate + GMP + L-Glutamate (R01231, EC 6.3.5.2). Catalysed by GMP synthase (glutamine-hydrolysing): guaA, N7E60_15095.
(3) GMP <=> GDP. ATP + GMP <=> ADP + GDP (R00332, EC 2.7.4.8). Catalysed by guanylate kinase: gmk (N7E60_00645).
(4) GDP <=> GTP. ATP + GDP <=> ADP + GTP (R00330, EC 2.7.4.6). Catalysed by nucleoside-diphosphate kinase: ndk.

Reaction sequence 3:
(1) UMP <=> UDP. ATP + UMP <=> ADP + UDP (R00158, EC 2.7.4.22). Catalysed by uridylate kinase: pyrH (N7E60_03445).
(2) UDP <=> UTP. ATP + UDP <=> ADP + UTP (R00156, EC 2.7.4.6). Catalysed by nucleoside-diphosphate kinase: ndk.
(3) UTP => CTP. ATP + UTP + Ammonia <=> ADP + Orthophosphate + CTP (R00571, EC 6.3.4.2). Catalysed by CTP synthase: N7E60_02955. Alternatively: ATP + UTP + L-Glutamine + H2O <=> ADP + Orthophosphate + CTP + L-Glutamate (R00573, EC 6.3.4.2). Catalysed by CTP synthase: N7E60_02955.
(4) CTP <=> CDP. ATP + CDP <=> ADP + CTP (R00570, EC 2.7.4.6). Catalysed by nucleoside-diphosphate kinase: ndk.

Reaction sequence 4:
(1) IMP => N6-(1,2-Dicarboxyethyl)-AMP. GTP + IMP + L-Aspartate <=> GDP + Orthophosphate + N6-(1,2-Dicarboxyethyl)-AMP (R01135, EC 6.3.4.4). Catalysed by adenylosuccinate synthase: N7E60_12755.
(2) N6-(1,2-Dicarboxyethyl)-AMP => AMP. N6-(1,2-Dicarboxyethyl)-AMP <=> Fumarate + AMP (R01083, EC 4.3.2.2). Catalysed by adenylosuccinate lyase: purB (N7E60_09940).
(3) AMP <=> ADP. ATP + AMP <=> 2 ADP (R00127, EC 2.7.4.3). Catalysed by adenylate kinase: adk (N7E60_05000).
(4) ADP <=> ATP. ATP + NDP <=> ADP + Nucleoside triphosphate (R00331, EC 2.7.4.6). Catalysed by nucleoside-diphosphate kinase: ndk.

Reaction sequence 5 (genes listed for only part of it):
(1) UDP <=> dUDP. Reaction R02018 (nrdA, nrdB), as in step 7 of reaction sequence 1.
(2) dUDP <=> dUTP. Reaction R02331 (ndk), as in step 8 of reaction sequence 1.
(3) dUTP => dUMP. Reaction R02100. No gene is listed for this step.
(4) dUMP => dTMP. dUMP + 5,10-Methylenetetrahydrofolate <=> Dihydrofolate + dTMP (R02101, EC 2.1.1.45). Catalysed by thymidylate synthase: N7E60_11805.
(5) dTMP => dTDP. ATP + dTMP <=> ADP + dTDP (R02094, EC 2.7.4.9). Catalysed by dTMP kinase: tmk (N7E60_09140).
(6) dTDP <=> dTTP. ATP + dTDP <=> ADP + dTTP (R02093, EC 2.7.4.6). Catalysed by nucleoside-diphosphate kinase: ndk.

Reaction sequence 6 (genes listed for only part of it):
(1) AMP => IMP. Reaction R00181. No gene is listed for this step.
(2) IMP => Inosine. IMP + H2O <=> Inosine + Orthophosphate (R01126, EC 3.1.3.5). Catalysed by 5'-nucleotidase: N7E60_15840; 5'/3'-nucleotidase: surE (N7E60_02990); 5'-nucleotidase / UDP-sugar diphosphatase: ushA (N7E60_04240).
(3) From the substrate of step 1: AMP => Adenosine. AMP + H2O <=> Adenosine + Orthophosphate (R00183, EC 3.1.3.5). Catalysed by 5'-nucleotidase: N7E60_15840; 5'/3'-nucleotidase: surE; 5'-nucleotidase / UDP-sugar diphosphatase: ushA.
(4) Adenosine => Inosine. Adenosine + H2O <=> Inosine + Ammonia (R01560, EC 3.5.4.4). Catalysed by adenosine deaminase: add (N7E60_13465); purine-nucleoside/S-methyl-5'-thioadenosine phosphorylase / adenosine deaminase: pgeF (N7E60_01625).
(5) Inosine <=> Hypoxanthine. Inosine + Orthophosphate <=> Hypoxanthine + alpha-D-Ribose 1-phosphate (R01863, EC 2.4.2.1). Catalysed by purine-nucleoside phosphorylase: deoD (N7E60_14205); purine-nucleoside/S-methyl-5'-thioadenosine phosphorylase / adenosine deaminase: pgeF.
(6) Hypoxanthine => Xanthine. Reaction R01768 or R01769. No gene is listed for this step.
(7) Xanthine => Urate. Reaction R02103 or R02107. No gene is listed for this step.

Reaction sequence 7 (genes listed for only part of it):
(1) GMP => Guanosine. GMP + H2O <=> Guanosine + Orthophosphate (R01227, EC 3.1.3.5). Catalysed by 5'-nucleotidase: N7E60_15840; 5'/3'-nucleotidase: surE; 5'-nucleotidase / UDP-sugar diphosphatase: ushA.
(2) Guanosine <=> Guanine. Guanosine + Orthophosphate <=> Guanine + alpha-D-Ribose 1-phosphate (R02147, EC 2.4.2.1). Catalysed by purine-nucleoside phosphorylase: deoD; purine-nucleoside/S-methyl-5'-thioadenosine phosphorylase / adenosine deaminase: pgeF.
(3) Guanine => Xanthine. Reaction R01676. No gene is listed for this step.
(4) Xanthine => Urate. Reaction R02103 or R02107. No gene is listed for this step.

Further reactions:
* AMP => Adenine. AMP + H2O <=> Adenine + D-Ribose 5-phosphate (R00182, EC 3.2.2.4). Catalysed by pyrimidine/purine-5'-nucleotide nucleosidase: ppnN (N7E60_03360).
* Adenine <=> AMP. AMP + Diphosphate <=> Adenine + 5-Phospho-alpha-D-ribose 1-diphosphate (R00190, EC 2.4.2.7). Catalysed by adenine phosphoribosyltransferase: apt (N7E60_04970).
* Hypoxanthine => IMP. IMP + Diphosphate <=> Hypoxanthine + 5-Phospho-alpha-D-ribose 1-diphosphate (R01132, EC 2.4.2.8). Catalysed by hypoxanthine phosphoribosyltransferase: hpt (N7E60_02435).
* dGTP => Deoxyguanosine. dGTP + H2O <=> Deoxyguanosine + Triphosphate (R01856, EC 3.1.5.1). Catalysed by dGTPase: N7E60_09105, N7E60_10385, dgt (N7E60_11460).
* dGMP => Deoxyguanosine. dGMP + H2O <=> Deoxyguanosine + Orthophosphate (R01968, EC 3.1.3.5, 3.1.3.89). Catalysed by 5'-nucleotidase: N7E60_15840; 5'/3'-nucleotidase: surE; 5'-deoxynucleotidase: yfbR (N7E60_10390); 5'-nucleotidase / UDP-sugar diphosphatase: ushA.
* Deoxyguanosine <=> Guanine. Deoxyguanosine + Orthophosphate <=> Guanine + 2-Deoxy-D-ribose 1-phosphate (R01969, EC 2.4.2.1). Catalysed by purine-nucleoside phosphorylase: deoD.
* Guanine => GMP. GMP + Diphosphate <=> Guanine + 5-Phospho-alpha-D-ribose 1-diphosphate (R01229, EC 2.4.2.22, 2.4.2.8). Catalysed by hypoxanthine phosphoribosyltransferase: hpt; xanthine phosphoribosyltransferase: gpt (N7E60_03835).
* dGMP <=> dGDP. ATP + dGMP <=> ADP + dGDP (R02090, EC 2.7.4.8). Catalysed by guanylate kinase: gmk.
* CMP => Cytosine. CMP + H2O <=> Cytosine + D-Ribose 5-phosphate (R00510, EC 3.2.2.10). Catalysed by pyrimidine/purine-5'-nucleotide nucleosidase: ppnN.
* Cytosine => Uracil. Cytosine + H2O <=> Uracil + Ammonia (R00974, EC 3.5.4.1). Catalysed by cytosine/creatinine deaminase: N7E60_06455.
* Uracil => UMP. UMP + Diphosphate <=> Uracil + 5-Phospho-alpha-D-ribose 1-diphosphate (R00966, EC 2.4.2.9). Catalysed by uracil phosphoribosyltransferase: upp (N7E60_03705).
* UMP => Uridine. UMP + H2O <=> Uridine + Orthophosphate (R00963, EC 3.1.3.5, 3.1.3.-). Catalysed by 5'-nucleotidase: N7E60_15840; 5'/3'-nucleotidase: surE; pyrimidine 5'-nucleotidase: yjjG (N7E60_04890); 5'-nucleotidase / UDP-sugar diphosphatase: ushA.
* Uridine => UMP. ATP + Uridine <=> ADP + UMP (R00964, EC 2.7.1.48). Catalysed by uridine kinase: udk (N7E60_05360).
* UMP => Uracil. UMP + H2O <=> Uracil + D-Ribose 5-phosphate (R12955, EC 3.2.2.10). Catalysed by pyrimidine/purine-5'-nucleotide nucleosidase: ppnN.
* Uridine => UMP. GTP + Uridine <=> GDP + UMP (R00968, EC 2.7.1.48). Catalysed by uridine kinase: udk.
* Uridine => Uracil. Uridine + H2O <=> Uracil + D-Ribose (R01080, EC 3.2.2.3, 3.2.2.8). Catalysed by pyrimidine-specific ribonucleoside hydrolase: rihA (N7E60_17160).
* Uridine <=> Uracil. Uridine + Orthophosphate <=> Uracil + alpha-D-Ribose 1-phosphate (R01876, EC 2.4.2.3). Catalysed by uridine phosphorylase: udp (N7E60_06155), N7E60_16720.
* CMP => Cytidine. CMP + H2O <=> Cytidine + Orthophosphate (R00511, EC 3.1.3.5, 3.1.3.-). Catalysed by 5'-nucleotidase: N7E60_15840; 5'/3'-nucleotidase: surE; pyrimidine 5'-nucleotidase: yjjG; 5'-nucleotidase / UDP-sugar diphosphatase: ushA.
* Cytidine => CMP. ATP + Cytidine <=> ADP + CMP (R00513, EC 2.7.1.48). Catalysed by uridine kinase: udk.
* CMP <=> CDP. ATP + CMP <=> ADP + CDP (R00512, EC 2.7.4.25). Catalysed by CMP/dCMP kinase: cmk (N7E60_05470).
* Cytidine => CMP. GTP + Cytidine <=> GDP + CMP (R00517, EC 2.7.1.48). Catalysed by uridine kinase: udk.
* Cytidine => Uridine. Cytidine + H2O <=> Uridine + Ammonia (R01878, EC 3.5.4.5). Catalysed by cytidine deaminase: cdd (N7E60_07590), N7E60_08410.
* Cytidine => Cytosine. Cytidine + H2O <=> Cytosine + D-Ribose (R02137, EC 3.2.2.8). Catalysed by pyrimidine-specific ribonucleoside hydrolase: rihA.
* dUMP => dUDP. ATP + dUMP <=> ADP + dUDP (R02098, EC 2.7.4.9). Catalysed by dTMP kinase: tmk.
* dUMP => Deoxyuridine. dUMP + H2O <=> Deoxyuridine + Orthophosphate (R02102, EC 3.1.3.5, 3.1.3.89, 3.1.3.-). Catalysed by 5'-nucleotidase: N7E60_15840; 5'/3'-nucleotidase: surE; 5'-deoxynucleotidase: yfbR; pyrimidine 5'-nucleotidase: yjjG; 5'-nucleotidase / UDP-sugar diphosphatase: ushA.
* Deoxyuridine => dUMP. ATP + Deoxyuridine <=> ADP + dUMP (R02099, EC 2.7.1.21). Catalysed by thymidine kinase: N7E60_05265.
* dCMP => Deoxycytidine. dCMP + H2O <=> Deoxycytidine + Orthophosphate (R01664, EC 3.1.3.5, 3.1.3.89, 3.1.3.-). Catalysed by 5'-nucleotidase: N7E60_15840; 5'/3'-nucleotidase: surE; 5'-deoxynucleotidase: yfbR; pyrimidine 5'-nucleotidase: yjjG; 5'-nucleotidase / UDP-sugar diphosphatase: ushA.
* dCMP <=> dCDP. ATP + dCMP <=> ADP + dCDP (R01665, EC 2.7.4.25). Catalysed by CMP/dCMP kinase: cmk.
* Deoxycytidine => Deoxyuridine. Deoxycytidine + H2O <=> Deoxyuridine + Ammonia (R02485, EC 3.5.4.5). Catalysed by cytidine deaminase: cdd, N7E60_08410.
* dCTP => dUTP. dCTP + H2O <=> dUTP + Ammonia (R02325, EC 3.5.4.13). Catalysed by dCTP deaminase: dcd (N7E60_05365).
* dTMP => Thymidine. dTMP + H2O <=> Thymidine + Orthophosphate (R01569, EC 3.1.3.5, 3.1.3.89, 3.1.3.-). Catalysed by 5'-nucleotidase: N7E60_15840; 5'/3'-nucleotidase: surE; 5'-deoxynucleotidase: yfbR; pyrimidine 5'-nucleotidase: yjjG; 5'-nucleotidase / UDP-sugar diphosphatase: ushA.
* Thymidine => dTMP. ATP + Thymidine <=> ADP + dTMP (R01567, EC 2.7.1.21). Catalysed by thymidine kinase: N7E60_05265.
* dTMP => Thymine. dTMP + H2O <=> Thymine + 2-Deoxy-D-ribose 1-phosphate (R12956, EC 3.2.2.10). Catalysed by pyrimidine/purine-5'-nucleotide nucleosidase: ppnN.
* Thymidine <=> Thymine. Thymidine + Orthophosphate <=> Thymine + 2-Deoxy-D-ribose 1-phosphate (R01570, EC 2.4.2.4). Catalysed by thymidine phosphorylase: deoA (N7E60_11545).
* dTTP => dTMP. dTTP + H2O <=> dTMP + Diphosphate (R11323, EC 3.6.1.9, 3.6.1.-). Catalysed by nucleoside triphosphate diphosphatase: mazG (N7E60_02950); nucleoside triphosphate pyrophosphatase: N7E60_01765.
* Inosine <=> IMP. ATP + Inosine <=> ADP + IMP (R01131, EC 2.7.1.73). Catalysed by inosine kinase: N7E60_05010.
* Adenosine <=> Adenine. Adenosine + Orthophosphate <=> Adenine + alpha-D-Ribose 1-phosphate (R01561, EC 2.4.2.1). Catalysed by purine-nucleoside phosphorylase: deoD; purine-nucleoside/S-methyl-5'-thioadenosine phosphorylase / adenosine deaminase: pgeF.
* Xanthine => Xanthosine 5'-phosphate. Xanthosine 5'-phosphate + Diphosphate <=> Xanthine + 5-Phospho-alpha-D-ribose 1-diphosphate (R02142, EC 2.4.2.22, 2.4.2.8). Catalysed by hypoxanthine phosphoribosyltransferase: hpt; xanthine phosphoribosyltransferase: gpt.
* Xanthosine 5'-phosphate => Xanthosine. Xanthosine 5'-phosphate + H2O <=> Xanthosine + Orthophosphate (R02719, EC 3.1.3.5). Catalysed by 5'-nucleotidase: N7E60_15840; 5'/3'-nucleotidase: surE; 5'-nucleotidase / UDP-sugar diphosphatase: ushA.
* Xanthosine <=> Xanthine. Xanthosine + Orthophosphate <=> Xanthine + alpha-D-Ribose 1-phosphate (R02297, EC 2.4.2.1). Catalysed by purine-nucleoside phosphorylase: deoD.
* ATP => AMP. ATP + H2O <=> AMP + Diphosphate (R00087, EC 3.6.1.9). Catalysed by nucleoside triphosphate diphosphatase: mazG.
* ATP => dATP. ATP + Formate <=> dATP + CO2 + H2O (R11634, EC 1.1.98.6). Catalysed by ribonucleoside-triphosphate reductase (formate): nrdD (N7E60_15795).
* GTP => GMP. GTP + H2O <=> GMP + Diphosphate (R00426, EC 3.6.1.9). Catalysed by nucleoside triphosphate diphosphatase: mazG.
* GTP => dGTP. GTP + Formate <=> dGTP + CO2 + H2O (R11633, EC 1.1.98.6). Catalysed by ribonucleoside-triphosphate reductase (formate): nrdD.
* UTP => UMP. UTP + H2O <=> UMP + Diphosphate (R00662, EC 3.6.1.9, 3.6.1.-). Catalysed by nucleoside triphosphate diphosphatase: mazG; nucleoside triphosphate pyrophosphatase: N7E60_01765.
* UTP => dUTP. UTP + Formate <=> dUTP + CO2 + H2O (R11635, EC 1.1.98.6). Catalysed by ribonucleoside-triphosphate reductase (formate): nrdD.
* CTP => CMP. CTP + H2O <=> CMP + Diphosphate (R00515, EC 3.6.1.9, 3.6.1.-). Catalysed by nucleoside triphosphate diphosphatase: mazG; nucleoside triphosphate pyrophosphatase: N7E60_01765.
* CTP => dCTP. CTP + Formate <=> dCTP + CO2 + H2O (R11636, EC 1.1.98.6). Catalysed by ribonucleoside-triphosphate reductase (formate): nrdD.
* Guanosine <=> GMP. ATP + Guanosine <=> ADP + GMP (R01228, EC 2.7.1.73). Catalysed by inosine kinase: N7E60_05010.
* XTP => Xanthosine 5'-phosphate. XTP + H2O <=> Xanthosine 5'-phosphate + Diphosphate (R02720, EC 3.6.1.66). Catalysed by XTP/dITP diphosphohydrolase: rdgB (N7E60_12020).
* dIDP <=> dITP. ATP + dIDP <=> ADP + dITP (R03530, EC 2.7.4.6). Catalysed by nucleoside-diphosphate kinase: ndk.
* dITP => 2'-Deoxyinosine 5'-phosphate. dITP + H2O <=> 2'-Deoxyinosine 5'-phosphate + Diphosphate (R03531, EC 3.6.1.66). Catalysed by XTP/dITP diphosphohydrolase: rdgB.
* 2'-Deoxyinosine 5'-phosphate => Deoxyinosine. 2'-Deoxyinosine 5'-phosphate + H2O <=> Deoxyinosine + Orthophosphate (R12958, EC 3.1.3.5, 3.1.3.89). Catalysed by 5'-nucleotidase: N7E60_15840; 5'/3'-nucleotidase: surE; 5'-deoxynucleotidase: yfbR; 5'-nucleotidase / UDP-sugar diphosphatase: ushA.
* Deoxyinosine <=> Hypoxanthine. Deoxyinosine + Orthophosphate <=> Hypoxanthine + 2-Deoxy-D-ribose 1-phosphate (R02748, EC 2.4.2.1). Catalysed by purine-nucleoside phosphorylase: deoD.
* XTP => XDP. XTP + H2O <=> XDP + Orthophosphate (R12589, EC 3.6.1.73). Catalysed by inosine/xanthosine triphosphatase: yjjX (N7E60_11490).
* ITP => IDP. ITP + H2O <=> IDP + Orthophosphate (R00719, EC 3.6.1.73). Catalysed by inosine/xanthosine triphosphatase: yjjX.
* IDP <=> ITP. ATP + IDP <=> ADP + ITP (R00722, EC 2.7.4.6). Catalysed by nucleoside-diphosphate kinase: ndk.
* dAMP <=> dADP. ATP + dAMP <=> ADP + dADP (R01547, EC 2.7.4.3). Catalysed by adenylate kinase: adk.
* dAMP => Deoxyadenosine. dAMP + H2O <=> Deoxyadenosine + Orthophosphate (R02088, EC 3.1.3.5, 3.1.3.89). Catalysed by 5'-nucleotidase: N7E60_15840; 5'/3'-nucleotidase: surE; 5'-deoxynucleotidase: yfbR; 5'-nucleotidase / UDP-sugar diphosphatase: ushA.
* Deoxyadenosine => Deoxyinosine. Deoxyadenosine + H2O <=> Deoxyinosine + Ammonia (R02556, EC 3.5.4.4). Catalysed by adenosine deaminase: add.
* Deoxyadenosine <=> Adenine. Deoxyadenosine + Orthophosphate <=> Adenine + 2-Deoxy-D-ribose 1-phosphate (R02557, EC 2.4.2.1). Catalysed by purine-nucleoside phosphorylase: deoD.

The pathway described above: Nucleotide metabolism - Salinivibrio proteolyticus
KEGG pathway spro01232
Class: Pathway map

Modules complete in this genome:
* Adenine ribonucleotide biosynthesis, IMP => ADP,ATP (M00049)
* Guanine ribonucleotide biosynthesis, IMP => GDP,GTP (M00050)
* Pyrimidine ribonucleotide biosynthesis, UMP => UDP/UTP,CDP/CTP (M00052)
* Deoxyribonucleotide biosynthesis, ADP/GDP/CDP/UDP => dATP/dGTP/dCTP/dUTP (M00053)
